1512.95 (emmamglass/ProbioticsAndWomensHealth): Folate biosynthesis
Organism: [Clostridium] symbiosum
9 reactions and 10 genes.
The model file names no subsystems; reactions are grouped by the subsystem or pathway that their identifiers have in BiGG, VMH, KEGG or MetaCyc, so a group may be only a fragment of its pathway.
Gene identifiers with a prefix, such as fva:FV113G1_34140, appear to be sequence matches in KEGG and can belong to other species.

1. Gtp 8,9-Hydrolase, EC 3.5.4.16
   H2O + GTP => Formamidopyrimidine nucleoside triphosphate + H+  (cytosol)
   Genes: fva:FV113G1_34140

2. Formamidopyrimidine Nucleoside Triphosphate Amidohydrolase, EC 3.5.4.16
   H2O + Formamidopyrimidine nucleoside triphosphate <=> 2,5-Diaminopyrimidine nucleoside triphosphate + Formate + H+  (cytosol)
   Genes: fva:FV113G1_34140

3. 2,5-Diaminopyrimidine Nucleoside Triphosphate Mutase, EC 3.5.4.16
   2,5-Diaminopyrimidine nucleoside triphosphate <=> 2,5-Diamino-6-(5'-triphosphoryl-3',4'-trihydroxy-2'-oxopentyl)- amino-4-oxopyrimidine  (cytosol)
   Genes: fva:FV113G1_34140

4. 2-Amino-4-Hydroxy-6-(Erythro-1,2,3-Trihydroxypropyl) Dihydropteridine Triphosphate Hydrolase, EC 3.5.4.16
   2,5-Diamino-6-(5'-triphosphoryl-3',4'-trihydroxy-2'-oxopentyl)- amino-4-oxopyrimidine => H2O + 7,8-Dihydroneopterin 3'-triphosphate  (cytosol)
   Genes: fva:FV113G1_34140

5. 2-Amino-4-Hydroxy-6-(Erythro-1,2,3-Trihydroxypropyl) Dihydropteridine Triphosphate Lyase, EC 4.2.3.12
   7,8-Dihydroneopterin 3'-triphosphate <=> 6-Pyruvoyltetrahydropterin + Triphosphate  (cytosol)
   Genes: amij:EQM06_07510

6. 7,8-Dihydroneopterin 3'-Triphosphate Acetaldehyde-Lyase (6-Carboxy-5,6,7,8-Tetrahydropterin And Triphosphate-Forming), EC 4.1.2.50
   H2O + 7,8-Dihydroneopterin 3'-triphosphate <=> 2-amino-4-oxo-3,4,5,6,7,8-hexahydropteridine-6-carboxylate + Acetaldehyde + H+ + Triphosphate  (cytosol)
   Genes: amij:EQM06_07510

7. 2-Amino-4-Hydroxy-6-(Erythro-1,2,3-Trihydroxypropyl) Dihydropteridine Triphosphate Phosphohydrolase (Alkaline Optimum), EC 3.1.3.1
   3 H2O + 7,8-Dihydroneopterin 3'-triphosphate => Dihydroneopterin + 3 Phosphate + 2 H+  (cytosol)
   Genes: llm:llmg_1854 or pmo:Pmob_1448

8. 7,8-dihydrofolate synthetase, EC 6.3.2.12, 6.3.2.17
   Dihydropteroate + ATP + L-Glutamate => Dihydrofolate + ADP + Phosphate + H+  (cytosol)
   Genes: cso:CLS_20470 or rrd:RradSPS_1544 or ral:Rumal_1336

9. Molybdenum Cofactor Biosynthesis Protein 1, EC 4.1.99.18
   H2O + GTP => 8-amino-2,12,12-trihydroxy-4,4a,5a,6,9,10,11,11a,12,12a-decahydro-[1,3,2]dioxaphosphinino[4',5':5,6]pyrano[3,2-g]pteridine 2-oxide + PPi + H+  (cytosol)
   Genes: mtuh:I917_06110 or pace:A6070_02180 or acac:EYQ97_08685